putrescine biosynthesis II in an organism or community that the file does not name
Subsystem of bin_169 (David-Lee86/min-com-choc), a genome-scale metabolic model of an organism or community that the file does not name. It holds 3 reactions and 5 genes.

reaction | equation | compartment | EC | gene rule | PMID
L-Arginine carboxy-lyase | L-arginine + H+ => agmatine + CO2 | cytosol | - | (bin_169_contig53_141080_143059_-) or (bin_169_contig46_13680_14726_-) or (bin_169_contig46_12577_13683_-) | -
Agmatine iminohydrolase | H2O + agmatine => ammonium + N-carbamoylputrescine | cytosol | - | - | -
N-Carbamoylputrescine amidohydrolase | 2 H+ + N-carbamoylputrescine + H2O => putrescine + CO2 + ammonium | cytosol | - | (bin_169_contig68_3988_4905_-) or (bin_169_contig69_77590_78594_+) | -